Pathway: Biosynthesis of secondary metabolites - Tauraco erythrolophus (red-crested turaco) (part 2 of 2)
KEGG pathway teo01110
Organism: Tauraco erythrolophus (red-crested turaco) (Eukaryotes > Animals > Birds > other Neoaves)
The steps and any description are KEGG's general ones. This genome's genes are matched to them by orthology.
Only part of this genome's gene assignments is listed here.

## Further reactions
* Phosphatidate <=> 1-Acyl-sn-glycerol 3-phosphate. Phosphatidate + CoA <=> 1-Acyl-sn-glycerol 3-phosphate + Acyl-CoA (R02241, EC 2.3.1.51). Catalysed by lysophosphatidate acyltransferase: 104377959, AGPAT2 (104378251), 104382058; lysocardiolipin and lysophospholipid acyltransferase: LCLAT1 (104383224); lysophospholipid acyltransferase 1/2: MBOAT1 (104380163), MBOAT2 (104380957); lysophosphatidic acid acyltransferase / lysophosphatidylinositol acyltransferase: AGPAT4 (104375945), AGPAT3 (104379786); lysophosphatidiate acyltransferase: AGPAT5 (104371877).
* 1,2-Diacyl-sn-glycerol <=> Phosphatidate. ATP + 1,2-Diacyl-sn-glycerol <=> ADP + Phosphatidate (R02240, EC 2.7.1.107). Catalysed by diacylglycerol kinase (ATP): DGKQ (104370163), DGKE (104372193), DGKD (104377208), DGKB (104377402), 104379371, DGKZ (104380302), DGKI (104381403), DGKH (104381773).
* Links Triacylglycerol and 1,2-Diacyl-sn-glycerol. Triacylglycerol + CoA <=> 1,2-Diacyl-sn-glycerol + Acyl-CoA (R02251, EC 2.3.1.20). Catalysed by diacylglycerol O-acyltransferase 2: 104375044, DGAT2 (104380910).
* Phosphatidylcholine <=> (9Z,12Z,15Z)-Octadecatrienoic acid. Phosphatidylcholine + H2O <=> 1-Acyl-sn-glycero-3-phosphocholine + (9Z,12Z,15Z)-Octadecatrienoic acid (R07859, EC 3.1.1.4). Catalysed by secretory phospholipase A2: PLA2G12A (104369796), 104373682, 104374300, 104374301, 104374302, PLA2G10 (104377667), PLA2G1B (104380818), PLA2G12B (104384243); cytosolic phospholipase A2: 104371352, PLA2G4A (104374504), PLA2G4B (104378462), 104378486, 104378487, 104378489, 104380999, PLA2G4F (104383037), 104383246, 104383247; calcium-independent phospholipase A2: PLA2G6 (104379272).
* Phosphatidylethanolamine <=> 1,2-Diacyl-sn-glycerol. Phosphatidylethanolamine + H2O <=> 1,2-Diacyl-sn-glycerol + Ethanolamine phosphate (R02052, EC 3.1.4.62). Catalysed by sphingomyelin synthase / ceramide phosphoethanolamine synthase / phosphatidylethanolamine phospholipase C: SGMS2 (104373429), SGMS1 (104383963); ceramide phosphoethanolamine synthase / phosphatidylethanolamine phospholipase C: SAMD8 (104375838).
* Phosphatidylethanolamine <=> Phosphatidyl-N-methylethanolamine. S-Adenosyl-L-methionine + Phosphatidylethanolamine <=> S-Adenosyl-L-homocysteine + Phosphatidyl-N-methylethanolamine (R02056, EC 2.1.1.17). Catalysed by phosphatidylethanolamine/phosphatidyl-N-methylethanolamine N-methyltransferase: PEMT (104380832).
* Phosphatidyl-N-methylethanolamine <=> Phosphatidyl-N-dimethylethanolamine. S-Adenosyl-L-methionine + Phosphatidyl-N-methylethanolamine <=> S-Adenosyl-L-homocysteine + Phosphatidyl-N-dimethylethanolamine (R03424, EC 2.1.1.71). Catalysed by phosphatidylethanolamine/phosphatidyl-N-methylethanolamine N-methyltransferase: PEMT.
* Phosphatidyl-N-dimethylethanolamine <=> Phosphatidylcholine. S-Adenosyl-L-methionine + Phosphatidyl-N-dimethylethanolamine <=> S-Adenosyl-L-homocysteine + Phosphatidylcholine (R01320, EC 2.1.1.71). Catalysed by phosphatidylethanolamine/phosphatidyl-N-methylethanolamine N-methyltransferase: PEMT.
* Phosphatidylethanolamine <=> 1,2-Diacyl-sn-glycerol. CDP-ethanolamine + 1,2-Diacyl-sn-glycerol <=> CMP + Phosphatidylethanolamine (R02057, EC 2.7.8.1). Catalysed by ethanolaminephosphotransferase: 104371908, SELENOI (104380532); choline/ethanolamine phosphotransferase: 104370699.
* Phosphatidylserine <=> Phosphatidylethanolamine. Phosphatidylethanolamine + L-Serine <=> Phosphatidylserine + Ethanolamine (R07376, EC 2.7.8.29). Catalysed by phosphatidylserine synthase 2: PTDSS2 (104373649).
* ADP <=> ATP. ATP + NDP <=> ADP + Nucleoside triphosphate (R00331, EC 2.7.4.6). Catalysed by nucleoside-diphosphate kinase: 104369921, NME7 (104375188), NME3 (104378631), 104380968, NME6 (104384420); adenylate/nucleoside-diphosphate kinase: AK9 (104375122).
* L-Ornithine <=> L-Glutamate 5-semialdehyde. L-Ornithine + 2-Oxoglutarate <=> L-Glutamate 5-semialdehyde + L-Glutamate (R00667, EC 2.6.1.13). Catalysed by ornithine--oxo-acid transaminase: OAT (104376282).
* L-Glutamate 5-semialdehyde <=> L-Glutamyl 5-phosphate. L-Glutamate 5-semialdehyde + Orthophosphate + NADP+ <=> L-Glutamyl 5-phosphate + NADPH + H+ (R03313, EC 1.2.1.41). Catalysed by delta-1-pyrroline-5-carboxylate synthetase: ALDH18A1.
* L-Ornithine <=> Putrescine. L-Ornithine <=> Putrescine + CO2 (R00670, EC 4.1.1.17). Catalysed by ornithine decarboxylase: ODC1 (104383698).
* N-Methylputrescine <=> 1-Methylpyrrolinium. N-Methylputrescine + Oxygen + H+ <=> 1-Methylpyrrolinium + Hydrogen peroxide + Ammonia (R04027, EC 1.4.3.21). Catalysed by primary-amine oxidase: 104381553, 104381554, 104381555.
* S-Adenosylmethioninamine + Putrescine <=> Spermidine. S-Adenosylmethioninamine + Putrescine <=> 5'-Methylthioadenosine + Spermidine (R01920, EC 2.5.1.16). Catalysed by spermidine synthase: SRM (104370630).
* sn-Glycerol 3-phosphate <=> Glycerone phosphate. sn-Glycerol 3-phosphate + NAD+ <=> Glycerone phosphate + NADH + H+ (R00842, EC 1.1.1.8). Catalysed by glycerol-3-phosphate dehydrogenase (NAD+): 104369827, GPD1L (104377842), GPD1 (104378276).
* sn-Glycerol 3-phosphate <=> Glycerone phosphate. sn-Glycerol 3-phosphate + FAD <=> Glycerone phosphate + FADH2 (R00848, EC 1.1.5.3). Catalysed by glycerol-3-phosphate dehydrogenase: GPD2 (104378162).
* sn-Glycerol 3-phosphate <=> 1-Acyl-sn-glycerol 3-phosphate. sn-Glycerol 3-phosphate + Acyl-CoA <=> 1-Acyl-sn-glycerol 3-phosphate + CoA (R00851, EC 2.3.1.15). Catalysed by glycerol-3-phosphate O-acyltransferase 1/2: GPAM (104374840); glycerol-3-phosphate O-acyltransferase 3/4: 104378444, AGPAT9 (104382787), GPAT4 (104383751).
* D-Ribulose 5-phosphate <=> D-Xylulose 5-phosphate (R01529, EC 5.1.3.1). Catalysed by ribulose-phosphate 3-epimerase: RPE (104383940).
* 4-Hydroxy-3-polyprenylbenzoate <=> 3,4-Dihydroxy-5-polyprenylbenzoate. 4-Hydroxy-3-polyprenylbenzoate + 2 Reduced [2Fe-2S] ferredoxin + Oxygen + 2 H+ <=> 3,4-Dihydroxy-5-polyprenylbenzoate + 2 Oxidized [2Fe-2S] ferredoxin + H2O (R08770, EC 1.14.15.45). Catalysed by 4-hydroxy-3-polyprenylbenzoate 5-hydroxylase / 2-methoxy-6-polyprenylphenol 4-hydroxylase: COQ6 (104374261).
* 3,4-Dihydroxy-5-polyprenylbenzoate <=> 3-Methoxy-4-hydroxy-5-polyprenylbenzoate. 3,4-Dihydroxy-5-polyprenylbenzoate + S-Adenosyl-L-methionine <=> 3-Methoxy-4-hydroxy-5-polyprenylbenzoate + S-Adenosyl-L-homocysteine (R08771, EC 2.1.1.114). Catalysed by polyprenyldihydroxybenzoate methyltransferase / 3-demethylubiquinol 3-O-methyltransferase: COQ3 (104383291).
* 3-Methoxy-4-hydroxy-5-polyprenylbenzoate <=> 2-Polyprenyl-6-methoxyphenol. 3-Methoxy-4-hydroxy-5-polyprenylbenzoate <=> 2-Polyprenyl-6-methoxyphenol + CO2 (R08772, EC 4.1.1.130). Catalysed by 4-hydroxy-3-methoxy-5-polyprenylbenzoate decarboxylase: COQ4 (104380891).
* 2-Polyprenyl-6-methoxyphenol <=> 2-Polyprenyl-6-methoxy-1,4-benzoquinone. 2-Polyprenyl-6-methoxyphenol + Oxygen <=> 2-Polyprenyl-6-methoxy-1,4-benzoquinone + H2O (R08773, EC 1.14.13.-). Catalysed by 4-hydroxy-3-polyprenylbenzoate 5-hydroxylase / 2-methoxy-6-polyprenylphenol 4-hydroxylase: COQ6.
* 2-Polyprenyl-6-methoxy-1,4-benzoquinone <=> 2-Polyprenyl-3-methyl-6-methoxy-1,4-benzoquinone. 2-Polyprenyl-6-methoxy-1,4-benzoquinone + S-Adenosyl-L-methionine <=> 2-Polyprenyl-3-methyl-6-methoxy-1,4-benzoquinone + S-Adenosyl-L-homocysteine (R08774). Catalysed by 2-methoxy-6-polyprenyl-1,4-benzoquinol methylase: COQ5.
* 2-Polyprenyl-3-methyl-6-methoxy-1,4-benzoquinone <=> 2-Polyprenyl-3-methyl-5-hydroxy-6-methoxy-1,4-benzoquinone. 2-Polyprenyl-3-methyl-6-methoxy-1,4-benzoquinone + Reduced acceptor + Oxygen <=> 2-Polyprenyl-3-methyl-5-hydroxy-6-methoxy-1,4-benzoquinone + Acceptor + H2O (R08775, EC 1.14.13.-). Catalysed by 3-demethoxyubiquinol 3-hydroxylase: COQ7.
* 2-Polyprenyl-3-methyl-5-hydroxy-6-methoxy-1,4-benzoquinone <=> Ubiquinone. 2-Polyprenyl-3-methyl-5-hydroxy-6-methoxy-1,4-benzoquinone + S-Adenosyl-L-methionine <=> Ubiquinone + S-Adenosyl-L-homocysteine (R08781, EC 2.1.1.64). Catalysed by polyprenyldihydroxybenzoate methyltransferase / 3-demethylubiquinol 3-O-methyltransferase: COQ3.
* 2-Polyprenyl-3-methyl-6-methoxy-1,4-benzoquinone <=> 2-Polyprenyl-3-methyl-5-hydroxy-6-methoxy-1,4-benzoquinone. 2-Polyprenyl-3-methyl-6-methoxy-1,4-benzoquinone + NADH + Oxygen <=> 2-Polyprenyl-3-methyl-5-hydroxy-6-methoxy-1,4-benzoquinone + NAD+ + H2O (R13408, EC 1.14.13.253). Catalysed by 3-demethoxyubiquinone 3-hydroxylase (NADH): COQ7.
* D-Fructose 6-phosphate <=> D-Fructose 1,6-bisphosphate. ATP + D-Fructose 6-phosphate <=> ADP + D-Fructose 1,6-bisphosphate (R00756, EC 2.7.1.11). Catalysed by 6-phosphofructokinase 1: PFKP (104374561).
* D-Fructose 1,6-bisphosphate <=> Glycerone phosphate + D-Glyceraldehyde 3-phosphate (R01068, EC 4.1.2.13). Catalysed by fructose-bisphosphate aldolase, class I: ALDOB (104375378), ALDOC (104382543).
* D-Glyceraldehyde 3-phosphate <=> Glycerone phosphate (R01015, EC 5.3.1.1). Catalysed by triosephosphate isomerase (TIM): TPI1 (104371944).
* D-Glyceraldehyde 3-phosphate <=> 3-Phospho-D-glyceroyl phosphate. D-Glyceraldehyde 3-phosphate + Orthophosphate + NAD+ <=> 3-Phospho-D-glyceroyl phosphate + NADH + H+ (R01061, EC 1.2.1.12). Catalysed by glyceraldehyde 3-phosphate dehydrogenase (phosphorylating): GAPDH (104370779).
* D-Glyceraldehyde 3-phosphate + D-Fructose 6-phosphate <=> D-Erythrose 4-phosphate + D-Xylulose 5-phosphate. D-Fructose 6-phosphate + D-Glyceraldehyde 3-phosphate <=> D-Erythrose 4-phosphate + D-Xylulose 5-phosphate (R01067, EC 2.2.1.1). Catalysed by transketolase: TKT (104373880).
* D-Glyceraldehyde 3-phosphate + Sedoheptulose 7-phosphate <=> D-Xylulose 5-phosphate + D-Ribose 5-phosphate. Sedoheptulose 7-phosphate + D-Glyceraldehyde 3-phosphate <=> D-Ribose 5-phosphate + D-Xylulose 5-phosphate (R01641, EC 2.2.1.1). Catalysed by transketolase: TKT.
* D-Ribose 5-phosphate <=> 5-Phospho-alpha-D-ribose 1-diphosphate. ATP + D-Ribose 5-phosphate <=> AMP + 5-Phospho-alpha-D-ribose 1-diphosphate (R01049, EC 2.7.6.1). Catalysed by ribose-phosphate pyrophosphokinase: PRPS2 (104378578).
* D-Ribose 5-phosphate <=> D-Ribulose 5-phosphate (R01056, EC 5.3.1.6). Catalysed by ribose 5-phosphate isomerase A: RPIA (104370959).
* D-Glyceraldehyde 3-phosphate + Sedoheptulose 7-phosphate <=> D-Erythrose 4-phosphate + D-Fructose 6-phosphate. Sedoheptulose 7-phosphate + D-Glyceraldehyde 3-phosphate <=> D-Erythrose 4-phosphate + D-Fructose 6-phosphate (R08575, EC 2.2.1.2). Catalysed by transaldolase: TALDO1 (104373515).
* D-Fructose 6-phosphate <=> D-Fructose 1,6-bisphosphate. D-Fructose 1,6-bisphosphate + H2O <=> D-Fructose 6-phosphate + Orthophosphate (R00762, EC 3.1.3.11). Catalysed by fructose-1,6-bisphosphatase I: FBP1 (104380719), FBP2 (104380729).
* L-2-Aminoadipate <=> 2-Oxoadipate. L-2-Aminoadipate + 2-Oxoglutarate <=> 2-Oxoadipate + L-Glutamate (R01939, EC 2.6.1.39). Catalysed by kynurenine/2-aminoadipate aminotransferase: AADAT (104382211).
* 2-Oxoadipate <=> Glutaryl-CoA. 2-Oxoadipate + CoA + NAD+ <=> Glutaryl-CoA + CO2 + NADH + H+ (R01933, EC 1.2.1.-). Catalysed by dihydrolipoyl dehydrogenase: DLD; 2-oxoglutarate dehydrogenase E2 component (dihydrolipoamide succinyltransferase): DLST; 2-oxoadipate dehydrogenase E1 component: DHTKD1 (104377868).
* L-2-Aminoadipate 6-semialdehyde <=> N6-(L-1,3-Dicarboxypropyl)-L-lysine. N6-(L-1,3-Dicarboxypropyl)-L-lysine + NAD+ + H2O <=> L-Glutamate + L-2-Aminoadipate 6-semialdehyde + NADH + H+ (R02313, EC 1.5.1.9). Catalysed by alpha-aminoadipic semialdehyde synthase: AASS (104378926).
* N6-(L-1,3-Dicarboxypropyl)-L-lysine <=> L-Lysine. N6-(L-1,3-Dicarboxypropyl)-L-lysine + NADP+ + H2O <=> L-Lysine + 2-Oxoglutarate + NADPH + H+ (R00716, EC 1.5.1.8). Catalysed by alpha-aminoadipic semialdehyde synthase: AASS.
* Cephalosporin C <=> (7R)-7-(5-Carboxy-5-oxopentanoyl)aminocephalosporinate. Cephalosporin C + H2O + Oxygen <=> (7R)-7-(5-Carboxy-5-oxopentanoyl)aminocephalosporinate + Ammonia + Hydrogen peroxide (R07400, EC 1.4.3.3). Catalysed by D-amino-acid oxidase: DAO (104378658).
* S-Adenosyl-L-methionine <=> S-Adenosylmethioninamine. S-Adenosyl-L-methionine + H+ <=> S-Adenosylmethioninamine + CO2 (R00178, EC 4.1.1.50). Catalysed by S-adenosylmethionine decarboxylase: AMD1 (104370782).
* L-Arginine <=> Urea + L-Ornithine. L-Arginine + H2O <=> L-Ornithine + Urea (R00551, EC 3.5.3.1). Catalysed by arginase: ARG2 (104370732).
* L-Arginine <=> L-Citrulline. 2 L-Arginine + 4 Oxygen + 3 NADPH + 3 H+ <=> 2 Nitric oxide + 2 L-Citrulline + 3 NADP+ + 4 H2O (R00557, EC 1.14.13.39). Catalysed by nitric-oxide synthase, brain: NOS1 (104378429); nitric-oxide synthase, inducible: NOS2 (104375919).
* L-Arginine <=> Agmatine. L-Arginine <=> Agmatine + CO2 (R00566, EC 4.1.1.19). Catalysed by arginine decarboxylase: AZIN2 (104372102).
* Propanoyl-CoA <=> (S)-Methylmalonyl-CoA. ATP + Propanoyl-CoA + HCO3- <=> ADP + Orthophosphate + (S)-Methylmalonyl-CoA (R01859, EC 6.4.1.3). Catalysed by propionyl-CoA carboxylase beta subunit: PCCB (104377642).
* Isocitrate <=> 2-Oxoglutarate. Isocitrate + NAD+ <=> 2-Oxoglutarate + CO2 + NADH + H+ (R00709, EC 1.1.1.41). Catalysed by isocitrate dehydrogenase (NAD+): IDH3A (104370613).
* Isocitrate <=> Oxalosuccinate. Isocitrate + NADP+ <=> Oxalosuccinate + NADPH + H+ (R01899, EC 1.1.1.42). Catalysed by isocitrate dehydrogenase: IDH1 (104370513), IDH2 (104382990).
* Oxalosuccinate <=> 2-Oxoglutarate. Oxalosuccinate <=> 2-Oxoglutarate + CO2 (R00268, EC 1.1.1.42). Catalysed by isocitrate dehydrogenase: IDH1, IDH2.
* (S)-Malate <=> Fumarate. (S)-Malate <=> Fumarate + H2O (R01082, EC 4.2.1.2). Catalysed by fumarate hydratase, class II: FH (104370404).
* D-Glucose 1-phosphate <=> alpha-D-Glucose 6-phosphate (R00959, EC 5.4.2.2). Catalysed by phosphoglucomutase: PGM1 (104380747); phosphoglucomutase / phosphopentomutase: PGM2 (104370208).
* alpha-D-Glucose 6-phosphate <=> beta-D-Glucose 6-phosphate (R02739, EC 5.3.1.9). Catalysed by glucose-6-phosphate isomerase: GPI (104371925).
* beta-D-Glucose 6-phosphate <=> D-Glucono-1,5-lactone 6-phosphate. beta-D-Glucose 6-phosphate + NADP+ <=> D-Glucono-1,5-lactone 6-phosphate + NADPH + H+ (R02736, EC 1.1.1.363, 1.1.1.49). Catalysed by hexose-6-phosphate dehydrogenase: H6PD (104374960).
* D-Glucono-1,5-lactone 6-phosphate <=> 6-Phospho-D-gluconate. D-Glucono-1,5-lactone 6-phosphate + H2O <=> 6-Phospho-D-gluconate (R02035, EC 3.1.1.31). Catalysed by hexose-6-phosphate dehydrogenase: H6PD.
* 6-Phospho-D-gluconate <=> D-Ribulose 5-phosphate. 6-Phospho-D-gluconate + NADP+ <=> D-Ribulose 5-phosphate + CO2 + NADPH + H+ (R01528, EC 1.1.1.44). Catalysed by 6-phosphogluconate dehydrogenase: PGD (104380474).
* 6-Phospho-D-gluconate <=> D-Ribulose 5-phosphate. 6-Phospho-D-gluconate + NAD+ <=> D-Ribulose 5-phosphate + CO2 + NADH + H+ (R10221, EC 1.1.1.343). Catalysed by 6-phosphogluconate dehydrogenase: PGD.
* alpha-D-Glucose 6-phosphate <=> beta-D-Fructose 6-phosphate (R02740, EC 5.3.1.9). Catalysed by glucose-6-phosphate isomerase: GPI.
* alpha-D-Glucose 6-phosphate <=> D-Fructose 6-phosphate (R13199, EC 5.3.1.9). Catalysed by glucose-6-phosphate isomerase: GPI.
* D-Glucose 1-phosphate <=> D-Glucose 6-phosphate (R08639, EC 5.4.2.2). Catalysed by phosphoglucomutase: PGM1.
* D-Glucose 6-phosphate <=> D-Glucose. ATP + D-Glucose <=> ADP + D-Glucose 6-phosphate (R00299, EC 2.7.1.1). Catalysed by hexokinase: HK3 (104373935), HKDC1 (104375564), HK1 (104380838), 104383452.
* D-Glucono-1,5-lactone <=> D-Gluconic acid. D-Glucono-1,5-lactone + H2O <=> D-Gluconic acid (R01519, EC 3.1.1.17). Catalysed by gluconolactonase: 104369702, 104378566.
* D-Gluconic acid <=> 6-Phospho-D-gluconate. ATP + D-Gluconic acid <=> ADP + 6-Phospho-D-gluconate (R01737, EC 2.7.1.12). Catalysed by gluconokinase: IDNK (104376678).
* D-Glucose 6-phosphate <=> D-Glucose. D-Glucose 6-phosphate + H2O <=> D-Glucose + Orthophosphate (R00303, EC 3.1.3.9). Catalysed by glucose-6-phosphatase: G6PC2 (104377080), G6PC1 (104377257).
* D-Glucose 6-phosphate <=> D-Fructose 6-phosphate (R00771, EC 5.3.1.9). Catalysed by glucose-6-phosphate isomerase: GPI.
* 1D-myo-Inositol 3-phosphate <=> myo-Inositol. 1D-myo-Inositol 3-phosphate + H2O <=> myo-Inositol + Orthophosphate (R01187, EC 3.1.3.25). Catalysed by myo-inositol-1(or 4)-monophosphatase: IMPA2 (104370601), IMPA1 (104381457).
* Starch <=> D-Glucose 1-phosphate. Starch + Orthophosphate <=> Amylose + D-Glucose 1-phosphate (R02111, EC 2.4.1.1). Catalysed by glycogen phosphorylase: PYGB (104372305), PYGL (104378991); glycogen debranching enzyme: AGL (104378208).
* Starch <=> Maltose + Dextrin. Starch <=> Dextrin + Maltose (R02112, EC 3.2.1.1). Catalysed by alpha-amylase: 104383145.
* Maltodextrin <=> Maltose. Maltodextrin + H2O <=> Maltose (R11262, EC 3.2.1.1). Catalysed by alpha-amylase: 104383145.
* Succinate <=> Succinyl-CoA. GTP + Succinate + CoA <=> GDP + Orthophosphate + Succinyl-CoA (R00432, EC 6.2.1.4). Catalysed by succinyl-CoA synthetase alpha subunit: SUCLG1 (104374818); succinyl-CoA synthetase beta subunit: SUCLG2 (104372289), SUCLA2 (104378611).
* Succinate <=> Succinyl-CoA. ITP + Succinate + CoA <=> IDP + Orthophosphate + Succinyl-CoA (R00727, EC 6.2.1.4). Catalysed by succinyl-CoA synthetase alpha subunit: SUCLG1; succinyl-CoA synthetase beta subunit: SUCLG2, SUCLA2.
* Succinate <=> Fumarate. Quinone + Succinate <=> Hydroquinone + Fumarate (R02164, EC 1.3.5.1). Catalysed by succinate dehydrogenase (ubiquinone) flavoprotein subunit: SDHA (104370137); succinate dehydrogenase (ubiquinone) iron-sulfur subunit: SDHB (104382641); succinate dehydrogenase (ubiquinone) cytochrome b560 subunit: SDHC (104377988); succinate dehydrogenase (ubiquinone) membrane anchor subunit: SDHD (104384227).
* L-Threonine <=> 2-Oxobutanoate. L-Threonine <=> 2-Oxobutanoate + Ammonia (R00996, EC 4.3.1.19). Catalysed by threonine dehydratase: 104379439.
* Fe-coproporphyrin III <=> Coproporphyrin III. Fe-coproporphyrin III + 2 H+ <=> Coproporphyrin III + Fe2+ (R11329, EC 4.99.1.9). Catalysed by protoporphyrin/coproporphyrin ferrochelatase: FECH.
* Aminofructose 6-phosphate <=> Iminoerythrose 4-phosphate. Aminofructose 6-phosphate + D-Ribose 5-phosphate <=> Iminoerythrose 4-phosphate + Sedoheptulose 7-phosphate (R06590, EC 2.2.1.1). Catalysed by transketolase: TKT.
* Cadaverine <=> 5-Aminopentanal. Cadaverine + H2O + Oxygen <=> 5-Aminopentanal + Ammonia + Hydrogen peroxide (R06740, EC 1.4.3.21). Catalysed by primary-amine oxidase: 104381553, 104381554, 104381555.
* AMP <=> ADP. ADP + H2O <=> AMP + Orthophosphate (R00122, EC 3.6.1.5). Catalysed by apyrase: ENTPD3, 104373952, ENTPD8, ENTPD1.
* AMP <=> ADP. ATP + AMP <=> 2 ADP (R00127, EC 2.7.4.3). Catalysed by adenylate kinase: AK5 (104376239), AK7 (104376673), AK2 (104377596), AK1 (104378355), AK4 (104378780), AK8 (104380305); adenylate kinase: AK6 (104369718); adenylate/nucleoside-diphosphate kinase: AK9.
* AMP <=> IMP. AMP + H2O <=> IMP + Ammonia (R00181, EC 3.5.4.6). Catalysed by AMP deaminase: AMPD1 (104381248), AMPD3 (104382532).
* IMP <=> 1-(5'-Phosphoribosyl)-5-formamido-4-imidazolecarboxamide. IMP + H2O <=> 1-(5'-Phosphoribosyl)-5-formamido-4-imidazolecarboxamide (R01127, EC 3.5.4.10). Catalysed by phosphoribosylaminoimidazolecarboxamide formyltransferase / IMP cyclohydrolase: ATIC (104378115).
* IMP <=> Xanthosine 5'-phosphate. IMP + NAD+ + H2O <=> Xanthosine 5'-phosphate + NADH + H+ (R01130, EC 1.1.1.205). Catalysed by IMP dehydrogenase: IMPDH2 (104384503).
* Xanthosine 5'-phosphate <=> Xanthine. Xanthosine 5'-phosphate + Diphosphate <=> Xanthine + 5-Phospho-alpha-D-ribose 1-diphosphate (R02142, EC 2.4.2.8). Catalysed by hypoxanthine phosphoribosyltransferase: HPRT1 (104371146), 104382260.
* Xanthosine 5'-phosphate <=> Xanthosine. Xanthosine 5'-phosphate + H2O <=> Xanthosine + Orthophosphate (R02719, EC 3.1.3.5). Catalysed by 5'-nucleotidase: NT5C (104369973), 104377409, NT5C1A (104378328), NT5C1B (104379492), NT5M (104381493), NT5C2 (104384630); 5'-nucleotidase: NT5E (104376390).
* Xanthosine <=> Xanthine. Xanthosine + Orthophosphate <=> Xanthine + alpha-D-Ribose 1-phosphate (R02297, EC 2.4.2.1). Catalysed by purine-nucleoside phosphorylase: PNP (104372538).
* AMP <=> ADP. Nucleoside triphosphate + AMP <=> NDP + ADP (R00333, EC 2.7.4.10). Catalysed by nucleoside-triphosphate--adenylate kinase: AK3 (104370748).
* L-Asparagine <=> L-Aspartate. L-Asparagine + H2O <=> L-Aspartate + Ammonia (R00485, EC 3.5.1.1). Catalysed by L-asparaginase / beta-aspartyl-peptidase: ASRGL1 (104375744).
* Sulfate <=> Adenylyl sulfate. ATP + Sulfate <=> Diphosphate + Adenylyl sulfate (R00529, EC 2.7.7.4). Catalysed by 3'-phosphoadenosine 5'-phosphosulfate synthase: PAPSS2 (104374453), PAPSS1 (104379890).
* L-Asparagine <=> L-Aspartate. ATP + L-Aspartate + L-Glutamine + H2O <=> AMP + Diphosphate + L-Asparagine + L-Glutamate (R00578, EC 6.3.5.4). Catalysed by asparagine synthase (glutamine-hydrolysing): ASNS (104379677).
* N-Acetylornithine <=> L-Ornithine. N-Acetylornithine + H2O <=> Acetate + L-Ornithine (R00669, EC 3.5.1.14). Catalysed by aminoacylase: ACY1 (104383738).
* (S)-Lactate <=> Pyruvate. (S)-Lactate + NAD+ <=> Pyruvate + NADH + H+ (R00703, EC 1.1.1.27). Catalysed by L-lactate dehydrogenase: 104370603, LDHB (104375518).
* Ethanol <=> Acetaldehyde. Ethanol + NADP+ <=> Acetaldehyde + NADPH + H+ (R00746, EC 1.1.1.2). Catalysed by alcohol dehydrogenase (NADP+): AKR1A1 (104379689).
* Ethanol <=> Acetaldehyde. Ethanol + NAD+ <=> Acetaldehyde + NADH + H+ (R00754, EC 1.1.1.1). Catalysed by S-(hydroxymethyl)glutathione dehydrogenase / alcohol dehydrogenase: ADH5 (104382488); alcohol dehydrogenase 1/7: 104370753, 104378560, 104383910.
* 5-Phosphoribosylamine <=> 5-Phospho-alpha-D-ribose 1-diphosphate. 5-Phosphoribosylamine + Diphosphate + L-Glutamate <=> L-Glutamine + 5-Phospho-alpha-D-ribose 1-diphosphate + H2O (R01072, EC 2.4.2.14). Catalysed by amidophosphoribosyltransferase: PPAT (104377747).
* L-Leucine <=> 4-Methyl-2-oxopentanoate. L-Leucine + 2-Oxoglutarate <=> 4-Methyl-2-oxopentanoate + L-Glutamate (R01090, EC 2.6.1.42). Catalysed by branched-chain amino acid aminotransferase: BCAT1.
* Butanoyl-CoA <=> Crotonoyl-CoA. Butanoyl-CoA + FAD <=> FADH2 + Crotonoyl-CoA (R01175, EC 1.3.3.6, 1.3.8.1, 1.3.8.7). Catalysed by acyl-CoA oxidase: ACOX1, ACOX3; butyryl-CoA dehydrogenase: ACADS (104372275); acyl-CoA dehydrogenase: ACADM (104372012), 104377867; short-chain 2-methylacyl-CoA dehydrogenase: ACADSB (104381330).
* alpha-D-Glucose <=> beta-D-Glucose (R01602, EC 5.1.3.3). Catalysed by aldose 1-epimerase: GALM (104370754).
* beta-D-Glucose <=> beta-D-Glucose 6-phosphate. ATP + beta-D-Glucose <=> ADP + beta-D-Glucose 6-phosphate (R01600, EC 2.7.1.1). Catalysed by hexokinase: HK3, HKDC1, HK1, 104383452.
* beta-D-Glucose <=> beta-D-Glucose 6-phosphate. beta-D-Glucose + ADP <=> beta-D-Glucose 6-phosphate + AMP (R09086, EC 2.7.1.147). Catalysed by ADP-dependent glucokinase: ADPGK (104377121).
* alpha-D-Glucose <=> alpha-D-Glucose 6-phosphate. ATP + alpha-D-Glucose <=> ADP + alpha-D-Glucose 6-phosphate (R01786, EC 2.7.1.1). Catalysed by hexokinase: HK3, HKDC1, HK1, 104383452.
* (S)-3-Hydroxybutanoyl-CoA <=> Acetoacetyl-CoA. (S)-3-Hydroxybutanoyl-CoA + NAD+ <=> Acetoacetyl-CoA + NADH + H+ (R01975, EC 1.1.1.35). Catalysed by 3-hydroxyacyl-CoA dehydrogenase: HADH (104377680); enoyl-CoA hydratase / 3-hydroxyacyl-CoA dehydrogenase / 3,2-trans-enoyl-CoA isomerase: EHHADH (104380371).
* 2-Hexaprenyl-3-methyl-5-hydroxy-6-methoxy-1,4-benzoquinone <=> Ubiquinone-6. 2-Hexaprenyl-3-methyl-5-hydroxy-6-methoxy-1,4-benzoquinone + S-Adenosyl-L-methionine <=> Ubiquinone-6 + S-Adenosyl-L-homocysteine (R02175, EC 2.1.1.64). Catalysed by polyprenyldihydroxybenzoate methyltransferase / 3-demethylubiquinol 3-O-methyltransferase: COQ3.
* Bilirubin <=> Bilirubin beta-diglucuronide. 2 UDP-glucuronate + Bilirubin <=> 2 UDP + Bilirubin beta-diglucuronide (R02389, EC 2.4.1.17). Catalysed by glucuronosyltransferase: 104371595, 104371611, 104371619, 104375652, 104376654.
* Bilirubin beta-diglucuronide <=> D-Urobilinogen. Bilirubin beta-diglucuronide + 2 H2O + 3 Reduced acceptor <=> D-Urobilinogen + 2 D-Glucuronate + 3 Acceptor (R04979, EC 3.2.1.31). Catalysed by beta-glucuronidase: GUSB (104369962).
* Bilirubin <=> Biliverdin. Bilirubin + NAD+ <=> Biliverdin + NADH + H+ (R02391, EC 1.3.1.24). Catalysed by biliverdin reductase: BLVRA (104381068).
* Bilirubin <=> Biliverdin. Bilirubin + NADP+ <=> Biliverdin + NADPH + H+ (R02393, EC 1.3.1.24). Catalysed by biliverdin reductase: BLVRA.
* Prunasin <=> Mandelonitrile. Prunasin + H2O <=> Mandelonitrile + D-Glucose (R02558, EC 3.2.1.21). Catalysed by beta-glucosidase: 104381412.
* Long-chain acyl-CoA <=> Long-chain fatty acid. Long-chain acyl-CoA + H2O <=> Long-chain fatty acid + CoA (R09450, EC 3.1.2.2). Catalysed by acyl-coenzyme A thioesterase 1/2/4: 104379374, 104381215, 104382287; acyl-coenzyme A thioesterase 7: ACOT7 (104380826).
* Long-chain acyl-CoA <=> Long-chain alcohol. Long-chain acyl-CoA + 2 NADPH + 2 H+ <=> Long-chain alcohol + 2 NADP+ + CoA (R10104, EC 1.2.1.84). Catalysed by alcohol-forming fatty acyl-CoA reductase: FAR2 (104377375), FAR1 (104383294).
* Prunasin <=> Amygdalin. Prunasin + D-Glucose <=> Amygdalin + H2O (R02985, EC 3.2.1.21). Catalysed by beta-glucosidase: 104381412.
* (S)-3-Hydroxybutanoyl-CoA <=> Crotonoyl-CoA. (S)-3-Hydroxybutanoyl-CoA <=> Crotonoyl-CoA + H2O (R03026, EC 4.2.1.17). Catalysed by enoyl-CoA hydratase / 3-hydroxyacyl-CoA dehydrogenase / 3,2-trans-enoyl-CoA isomerase: EHHADH; enoyl-CoA hydratase / long-chain 3-hydroxyacyl-CoA dehydrogenase: HADHA (104375286).
* (S)-2-Methylbutanoyl-CoA <=> 2-Methylbut-2-enoyl-CoA. (S)-2-Methylbutanoyl-CoA + Acceptor <=> 2-Methylbut-2-enoyl-CoA + Reduced acceptor (R03172, EC 1.3.8.1, 1.3.8.5, 1.3.8.7). Catalysed by butyryl-CoA dehydrogenase: ACADS; acyl-CoA dehydrogenase: ACADM, 104377867; short-chain 2-methylacyl-CoA dehydrogenase: ACADSB.
* Links (S)-2-Methylbutanoyl-CoA and CoA. (S)-2-Methylbutanoyl-CoA + Enzyme N6-(dihydrolipoyl)lysine <=> CoA + [Dihydrolipoyllysine-residue (2-methylpropanoyl)transferase] S-(2-methylbutanoyl)dihydrolipoyllysine (R03174, EC 2.3.1.168). Catalysed by 2-oxoisovalerate dehydrogenase E2 component (dihydrolipoyl transacylase): DBT (104370608).
* Calcidiol <=> Vitamin D3. Calcidiol + [Oxidized NADPH---hemoprotein reductase] + H2O <=> Vitamin D3 + [Reduced NADPH---hemoprotein reductase] + Oxygen (R03611, EC 1.14.14.24). Catalysed by vitamin D 25-hydroxylase: CYP2R1 (104379461).
* 5-Phosphoribosylamine <=> 5'-Phosphoribosylglycinamide. ATP + 5-Phosphoribosylamine + Glycine <=> ADP + Orthophosphate + 5'-Phosphoribosylglycinamide (R04144, EC 6.3.4.13). Catalysed by phosphoribosylamine--glycine ligase / phosphoribosylglycinamide formyltransferase / phosphoribosylformylglycinamidine cyclo-ligase: GART (104369892), 104375614.
* 5'-Phosphoribosylglycinamide <=> 5'-Phosphoribosyl-N-formylglycinamide. 10-Formyltetrahydrofolate + 5'-Phosphoribosylglycinamide <=> Tetrahydrofolate + 5'-Phosphoribosyl-N-formylglycinamide (R04325, EC 2.1.2.2). Catalysed by phosphoribosylamine--glycine ligase / phosphoribosylglycinamide formyltransferase / phosphoribosylformylglycinamidine cyclo-ligase: GART, 104375614.
* 2-(Formamido)-N1-(5'-phosphoribosyl)acetamidine <=> Aminoimidazole ribotide. ATP + 2-(Formamido)-N1-(5'-phosphoribosyl)acetamidine <=> ADP + Orthophosphate + Aminoimidazole ribotide (R04208, EC 6.3.3.1). Catalysed by phosphoribosylamine--glycine ligase / phosphoribosylglycinamide formyltransferase / phosphoribosylformylglycinamidine cyclo-ligase: GART, 104375614.
* 1-(5-Phospho-D-ribosyl)-5-amino-4-imidazolecarboxylate <=> Aminoimidazole ribotide. 1-(5-Phospho-D-ribosyl)-5-amino-4-imidazolecarboxylate <=> Aminoimidazole ribotide + CO2 (R04209, EC 4.1.1.21). Catalysed by phosphoribosylaminoimidazole carboxylase / phosphoribosylaminoimidazole-succinocarboxamide synthase: PAICS (104370341).
* 1-(5-Phospho-D-ribosyl)-5-amino-4-imidazolecarboxylate <=> 1-(5'-Phosphoribosyl)-5-amino-4-(N-succinocarboxamide)-imidazole. ATP + 1-(5-Phospho-D-ribosyl)-5-amino-4-imidazolecarboxylate + L-Aspartate <=> ADP + Orthophosphate + 1-(5'-Phosphoribosyl)-5-amino-4-(N-succinocarboxamide)-imidazole (R04591, EC 6.3.2.6). Catalysed by phosphoribosylaminoimidazole carboxylase / phosphoribosylaminoimidazole-succinocarboxamide synthase: PAICS.
* 1-(5'-Phosphoribosyl)-5-amino-4-(N-succinocarboxamide)-imidazole <=> 1-(5'-Phosphoribosyl)-5-amino-4-imidazolecarboxamide. 1-(5'-Phosphoribosyl)-5-amino-4-(N-succinocarboxamide)-imidazole <=> Fumarate + 1-(5'-Phosphoribosyl)-5-amino-4-imidazolecarboxamide (R04559, EC 4.3.2.2). Catalysed by adenylosuccinate lyase: ADSL (104370125).
* 1-(5'-Phosphoribosyl)-5-amino-4-imidazolecarboxamide <=> 1-(5'-Phosphoribosyl)-5-formamido-4-imidazolecarboxamide. 10-Formyltetrahydrofolate + 1-(5'-Phosphoribosyl)-5-amino-4-imidazolecarboxamide <=> Tetrahydrofolate + 1-(5'-Phosphoribosyl)-5-formamido-4-imidazolecarboxamide (R04560, EC 2.1.2.3). Catalysed by phosphoribosylaminoimidazolecarboxamide formyltransferase / IMP cyclohydrolase: ATIC.
* (2S,3S)-3-Hydroxy-2-methylbutanoyl-CoA <=> 2-Methylacetoacetyl-CoA. (2S,3S)-3-Hydroxy-2-methylbutanoyl-CoA + NAD+ <=> 2-Methylacetoacetyl-CoA + NADH + H+ (R04203, EC 1.1.1.35). Catalysed by 3-hydroxyacyl-CoA dehydrogenase: HADH; enoyl-CoA hydratase / 3-hydroxyacyl-CoA dehydrogenase / 3,2-trans-enoyl-CoA isomerase: EHHADH.
* (2S,3S)-3-Hydroxy-2-methylbutanoyl-CoA <=> 2-Methylbut-2-enoyl-CoA. (2S,3S)-3-Hydroxy-2-methylbutanoyl-CoA <=> 2-Methylbut-2-enoyl-CoA + H2O (R04204, EC 4.2.1.17). Catalysed by enoyl-CoA hydratase / 3-hydroxyacyl-CoA dehydrogenase / 3,2-trans-enoyl-CoA isomerase: EHHADH; enoyl-CoA hydratase / long-chain 3-hydroxyacyl-CoA dehydrogenase: HADHA.
* 1,7-Dimethylxanthine <=> 5-Acetylamino-6-formylamino-3-methyluracil (R07940, EC 2.3.1.5). Catalysed by arylamine N-acetyltransferase: 104384680, 104384691, 104384698.
* 1,7-Dimethylxanthine <=> 1,7-Dimethyluric acid. 1,7-Dimethylxanthine + Oxygen + H2O <=> 1,7-Dimethyluric acid + Hydrogen peroxide (R07977, EC 1.17.3.2). Catalysed by xanthine dehydrogenase/oxidase: XDH (104384258).
* alpha-D-Glucose <=> alpha-D-Glucose 6-phosphate. alpha-D-Glucose + ADP <=> alpha-D-Glucose 6-phosphate + AMP (R09085, EC 2.7.1.147). Catalysed by ADP-dependent glucokinase: ADPGK.
* Very-long-chain (3R)-3-hydroxyacyl-CoA <=> Very-long-chain 3-oxoacyl-CoA. Very-long-chain (3R)-3-hydroxyacyl-CoA + NADP+ <=> Very-long-chain 3-oxoacyl-CoA + NADPH + H+ (R10826, EC 1.1.1.330). Catalysed by 17beta-estradiol 17-dehydrogenase / very-long-chain 3-oxoacyl-CoA reductase: HSD17B12 (104373011).
* Very-long-chain (3R)-3-hydroxyacyl-CoA <=> Very-long-chain trans-2,3-dehydroacyl-CoA. Very-long-chain (3R)-3-hydroxyacyl-CoA <=> Very-long-chain trans-2,3-dehydroacyl-CoA + H2O (R10827, EC 4.2.1.134). Catalysed by very-long-chain (3R)-3-hydroxyacyl-CoA dehydratase: HACD1 (104370549), HACD3 (104370945), HACD2 (104371504), HACD4 (104381756).
* Very-long-chain trans-2,3-dehydroacyl-CoA <=> Very-long-chain acyl-CoA. Very-long-chain acyl-CoA + NADP+ <=> Very-long-chain trans-2,3-dehydroacyl-CoA + NADPH + H+ (R10828, EC 1.3.1.93). Catalysed by very-long-chain enoyl-CoA reductase: TECR (104374625).
* UDP-glucose <=> D-Glucose 1-phosphate. UDP-glucose + H2O <=> UMP + D-Glucose 1-phosphate (R00287, EC 3.6.1.9). Catalysed by ectonucleotide pyrophosphatase/phosphodiesterase family member 1/3: ENPP3 (104373408), ENPP1 (104377756).
* UDP-glucose <=> D-Glucose 1-phosphate. UTP + D-Glucose 1-phosphate <=> Diphosphate + UDP-glucose (R00289, EC 2.7.7.9). Catalysed by UTP--glucose-1-phosphate uridylyltransferase: UGP2 (104381018).
* UDP-glucose <=> Amylose. UDP-glucose + Amylose <=> UDP + Amylose (R00292, EC 2.4.1.11). Catalysed by glycogen synthase: GYS2 (104382829); glycogenin: GYG1 (104376589), GYG2 (104377331).
* D-Fructose <=> D-Fructose 6-phosphate. ATP + D-Fructose <=> ADP + D-Fructose 6-phosphate (R00760, EC 2.7.1.1). Catalysed by hexokinase: HK3, HKDC1, HK1, 104383452.
* Sucrose <=> D-Fructose. Sucrose + H2O <=> D-Fructose + D-Glucose (R00801, EC 3.2.1.20). Catalysed by alpha-glucosidase: 104376284; lysosomal alpha-glucosidase: 104384471; neutral alpha-glucosidase C: GANC (104380915).
* (S)-3-Methyl-2-oxopentanoic acid + Enzyme N6-(lipoyl)lysine <=> [Dihydrolipoyllysine-residue (2-methylpropanoyl)transferase] S-(2-methylbutanoyl)dihydrolipoyllysine + CO2 (R04225, EC 1.2.4.4). Catalysed by 2-oxoisovalerate dehydrogenase E1 component subunit beta: BCKDHB (104377097).
* Enzyme N6-(dihydrolipoyl)lysine + NAD+ <=> Enzyme N6-(lipoyl)lysine + NADH + H+ (R07618, EC 1.8.1.4). Catalysed by dihydrolipoyl dehydrogenase: DLD.
